# Cardiolipin Biosynthesis CL(i-12:0/a-13:0/i-13:0/i-19:0)[rac] (SMP0542156)

Organism: Bos taurus
Category: Metabolite Pathway / Metabolic
Propagated by homology from SMP0357014

## Description
Cardiolipin (CL) is an important component of the inner mitochondrial membrane where it constitutes about 20% of the total lipid composition. It is essential for the optimal function of numerous enzymes that are involved in mitochondrial energy metabolism (Wikipedia). Cardiolipin biosynthesis occurs mainly in the mitochondria, but there also exists an alternative synthesis route for CDP-diacylglycerol that takes place in the endoplasmic reticulum. This second route may supplement this pathway. All membrane-localized enzymes are coloured dark green in the image. First, dihydroxyacetone phosphate (or glycerone phosphate) from glycolysis is used by the cytosolic enzyme glycerol-3-phosphate dehydrogenase [NAD(+)] to synthesize sn-glycerol 3-phosphate. Second, the mitochondrial outer membrane enzyme glycerol-3-phosphate acyltransferase esterifies an acyl-group to the sn-1 position of sn-glycerol 3-phosphate to form 1-acyl-sn-glycerol 3-phosphate (lysophosphatidic acid or LPA). Third, the enzyme 1-acyl-sn-glycerol-3-phosphate acyltransferase converts LPA into phosphatidic acid (PA or 1,2-diacyl-sn-glycerol 3-phosphate) by esterifying an acyl-group to the sn-2 position of the glycerol backbone. PA is then transferred to the inner mitochondrial membrane to continue cardiolipin synthesis. Fourth, magnesium-dependent phosphatidate cytidylyltransferase catalyzes the conversion of PA into CDP-diacylglycerol. Fifth, CDP-diacylglycerol--glycerol-3-phosphate 3-phosphatidyltransferase synthesizes phosphatidylglycerophosphate (PGP). Sixth, phosphatidylglycerophosphatase and protein-tyrosine phosphatase dephosphorylates PGP to form phosphatidylglycerol (PG). Last, cardiolipin synthase catalyzes the synthesis of cardiolipin by transferring a phosphatidyl group from a second CDP-diacylglycerol to PG. It requires a divalent metal cation cofactor.

## Proteins
Glycerol-3-phosphate dehydrogenase [NAD(+)], cytoplasmic (GPD1, Q5EA88); Glycerol-3-phosphate dehydrogenase [NAD(+)], cytoplasmic (GPD1, Q2HJE6); Phosphatidate cytidylyltransferase 2 (CDS2, A0JNC1); CDP-diacylglycerol--glycerol-3-phosphate 3-phosphatidyltransferase, mitochondrial (PGS1, Q2KJ28); Glycerol-3-phosphate acyltransferase; 1-Acyl-sn-glycerol-3-phosphate acyltransferase epsilon; Phosphatidylglycerophosphatase and protein-tyrosine phosphatase 1; Cardiolipin synthase

## Genes in the diagram
GPAM, AGPAT4, PTPMT1, CRLS1

## Metabolites
Anteisotridecanoyl-CoA; CDP-DG(i-12:0/a-13:0); CDP-DG(i-13:0/i-19:0); Coenzyme A; Cytidine monophosphate; Cytidine triphosphate; Dihydroxyacetone phosphate; Glycerol 3-phosphate; Hydrogen Ion; Isododecanoyl-CoA; LysoPA(i-12:0/0:0); NAD; NADH; PA(i-12:0/a-13:0); PG(16:0/16:0); PGP(i-12:0/a-13:0); Phosphate; Pyrophosphate; Water

## Reactions among these elements
1. Dihydroxyacetone phosphate + NADH => Glycerol 3-phosphate + NAD; catalyst: Glycerol-3-phosphate dehydrogenase [NAD(+)], cytoplasmic (GPD1)
2. Isododecanoyl-CoA + Glycerol 3-phosphate => Coenzyme A + LysoPA(i-12:0/0:0); catalyst: Glycerol-3-phosphate acyltransferase
3. LysoPA(i-12:0/0:0) + Anteisotridecanoyl-CoA => PA(i-12:0/a-13:0) + Coenzyme A; catalyst: 1-Acyl-sn-glycerol-3-phosphate acyltransferase epsilon
4. Cytidine triphosphate + PA(i-12:0/a-13:0) => Pyrophosphate + CDP-DG(i-12:0/a-13:0); catalyst: Phosphatidate cytidylyltransferase 2
5. CDP-DG(i-12:0/a-13:0) + Glycerol 3-phosphate => PGP(i-12:0/a-13:0) + Cytidine monophosphate; catalyst: CDP-diacylglycerol--glycerol-3-phosphate 3-phosphatidyltransferase, mitochondrial

## References
PMID 16305752, PMID 16276094, PMID 19393038